One subsystem of Edwardsiella_ictaluri_Metacyc (JunGeng/Microbiota-D3), a genome-scale metabolic model of Edwardsiella ictaluri: 9 reactions and 13 genes.

1. fumarase;fumarate hydratase;fumarase C;fumarase A;fumarase B, EC 4.2.1.2
   (S)-malate <-> fumarate + H2O  (system)
   Genes: fumC or fumA

2. 2-oxoglutarate decarboxylase;oxoglutarate dehydrogenase, EC 1.2.4.2
   2-oxoglutarate + Oxo-glutarate-dehydrogenase-lipoyl + H+ -> CO2 + Oxo-glutarate-dehydro-suc-DH-lipoyl  (system)
   Genes: sucA

3. dihydrolipoyltranssuccinylase;dihydrolipoyllysine-residue succinyltransferase, EC 2.3.1.61
   Oxo-glutarate-dehydrogenase-DH-lipoyl + succinyl-CoA <-> CoA + Oxo-glutarate-dehydro-suc-DH-lipoyl  (system)
   Genes: odhB

4. succinate dehydrogenase (ubiquinone);succinate:quinone oxidoreductase;succinate-ubiquinone reductase, EC 1.3.5.1
   succinate + UQ -> fumarate + UQH2  (system)
   Genes: DB741_RS13165 or sdhA or sdhD or sdhC

5. succinyl-CoA synthetase (ADP-forming);succinate-CoA ligase;Succinyl-CoA ligase;succinyl-CoA ligase, EC 6.2.1.5
   ATP + CoA + succinate <-> ADP + phosphate + succinyl-CoA  (system)
   Genes: sucD or sucC

6. malate dehydrogenase;malate dehydrogenase (NAD-linked);malate dehydrogenase (NAD), EC 1.1.1.37
   (S)-malate + NAD+ <-> NADH + oxaloacetate + H+  (system)
   Genes: mdh

7. citrate synthase, EC 2.3.3.16, 2.3.3.1
   acetyl-CoA + oxaloacetate + H2O -> citrate + CoA + H+  (system)
   Genes: DB741_RS13185

8. citrate hydro-lyase;citrate dehydratase;citrate hydro-lyase (cis-aconitate-forming);aconitase;aconitate hydratase;Cytoplasmic aconitate hydratase
   citrate <-> cis-aconitate + H2O  (system)
   Genes: acnB

9. D-threo-isocitrate hydro-lyase (cis-aconitate-forming);aconitate hydratase;aconitase
   cis-aconitate + H2O <-> D-threo-isocitrate  (system)
   Genes: acnB

Subsystem: TCA cycle III (animals)